Geraniol degradation in an organism or community that the file does not name
Subsystem of sve_target_model_sco (kaist-sbml/gem), a genome-scale metabolic model of an organism or community that the file does not name. It holds 3 reactions and 8 genes.

1. 3-methylcrotonyl-CoA:acetyl-CoA C-acyltransferase (R08095)
   5-Methyl-3-oxo-4-hexenoyl-CoA + Coenzyme A <-> 3-Methylbut-2-enoyl-CoA + Acetyl-CoA  (cytoplasm)
   Genes: SVEN_RS09860

2. 7-methyl-3-oxo-6-octenoyl-CoA:acetyl-CoA C-acyltransferase (R08091)
   Coenzyme A + 7-Methyl-3-oxo-6-octenoyl-CoA <-> Acetyl-CoA + 5-Methylhex-4-enoyl-CoA  (cytoplasm)
   Genes: SVEN_RS09860

3. 3-hydroxy-5-methylhex-4-enoyl-CoA hydro-lyase (R08093)
   H2O + (2E)-5-Methylhexa-2,4-dienoyl-CoA <-> 3-Hydroxy-5-methylhex-4-enoyl-CoA  (cytoplasm)
   Genes: SVEN_RS28785 or SVEN_RS02310 or SVEN_RS27670 or SVEN_RS15340 or SVEN_RS08145 or SVEN_RS01330 or SVEN_RS00115

Genes: SVEN_RS09860, SVEN_RS28785, SVEN_RS02310, SVEN_RS27670, SVEN_RS15340, SVEN_RS08145, SVEN_RS01330, SVEN_RS00115